One subsystem of Skeletal Muscle ['T3(81438)'] (ACabbia/tissueModels-distance), a genome-scale metabolic model of an organism or community that the file does not name: 22 reactions.
The model file names no subsystems; reactions are grouped by the subsystem or pathway that their identifiers have in BiGG, VMH, KEGG or MetaCyc, so a group may be only a fragment of its pathway.

1. N-acetylneuraminate nuclear import
   N-acetylneuraminate [cytoplasm] => N-acetylneuraminate [nucleus]

2. CMP-Sia nuclear export
   CMP-N-acetyl-beta-neuraminate(2-) [nucleus] => CMP-N-acetyl-beta-neuraminate(2-) [cytoplasm]

3. CTP diffusion in nucleus
   CTP(4-) [cytoplasm] <=> CTP(4-) [nucleus]

4. dCTP diffusion in nucleus
   dCTP [cytoplasm] <=> dCTP [nucleus]

5. dTDP nuclear transport
   dTDP(3-) [cytoplasm] <=> dTDP(3-) [nucleus]

6. dTTP diffusion in nucleus
   dTTP(4-) [cytoplasm] <=> dTTP(4-) [nucleus]

7. dUDP nuclear transport
   dUDP(3-) [cytoplasm] <=> dUDP(3-) [nucleus]

8. dUMP nuclear transport
   dUMP(2-) [cytoplasm] <=> dUMP(2-) [nucleus]

9. deoxyuridine  transport in nucleus
   2'-deoxyuridine [cytoplasm] <=> 2'-deoxyuridine [nucleus]

10. hydrogen peroxide nuclear transport
   hydrogen peroxide [cytoplasm] <=> hydrogen peroxide [nucleus]

11. H2O transport, nuclear
   H2O [nucleus] <=> H2O [cytoplasm]

12. inositol 1,3,4,5,6-pentakisphosphate nuclear transport (diffusion)
   myo-inositol 1,3,4,5,6-pentakisphosphate(10-) [cytoplasm] <=> myo-inositol 1,3,4,5,6-pentakisphosphate(10-) [nucleus]

13. inositol hexakisphosphate nuclear transport (diffusion)
   myo-inositol hexakisphosphate(12-) [cytoplasm] <=> myo-inositol hexakisphosphate(12-) [nucleus]

14. ammonia nuclear transport
   ammonium [cytoplasm] <=> ammonium [nucleus]

15. superoxide anion transport via diffusion (nucleus)
   superoxide [cytoplasm] <=> superoxide [nucleus]

16. O2 nuclear transport
   dioxygen [cytoplasm] <=> dioxygen [nucleus]

17. phosphatidylinositol nuclear transport (diffusion)
   1-phosphatidyl-1D-myo-inositol(1-) [cytoplasm] <=> 1-phosphatidyl-1D-myo-inositol(1-) [nucleus]

18. phosphatidylinositol 4,5-bisphosphate nuclear transport (diffusion)
   1-phosphatidyl-1D-myo-inositol 4,5-bisphosphate [cytoplasm] <=> 1-phosphatidyl-1D-myo-inositol 4,5-bisphosphate [nucleus]

19. phosphatidylinositol 4-phosphate nuclear transport (diffusion)
   1-phosphatidyl-1D-myo-inositol 4-phosphate(3-) [cytoplasm] <=> 1-phosphatidyl-1D-myo-inositol 4-phosphate(3-) [nucleus]

20. phosphate transport, nuclear
   phosphate [nucleus] <=> phosphate [cytoplasm]

21. Transport reaction
   diphosphate(3-) [cytoplasm] <=> diphosphate(3-) [nucleus]

22. transport of GABA
   gamma-aminobutyric acid [cytoplasm] => gamma-aminobutyric acid [nucleus]

Subsystem: Transport, Nuclear